SRR9205933.asm1 (Gibbons-Lab/2021_microbiome_course_data): Nucleotides
Organism: an organism or community that the file does not name
8 reactions and 7 genes.
The model file names no subsystems; reactions are grouped by the subsystem or pathway that their identifiers have in BiGG, VMH, KEGG or MetaCyc, so a group may be only a fragment of its pathway.

1. Adenylate kinase (d form)
   DAMP + DATP ⇌ 2 DADP  (cytosol)
   Genes: k141_13_262

2. ADPglucose diphosphatase, EC 3.6.1.13, 3.6.1.21, 3.6.1.9
   ADPglucose + H2O → AMP + D-Glucose 1-phosphate + 2 H+  (cytosol)

3. 3'-Phospho-5'-adenylyl sulfate 3'-phosphohydrolase, EC 3.1.3.7
   H2O + 3'-Phosphoadenylyl sulfate → Adenosine 5'-phosphosulfate + Phosphate  (cytosol)
   Genes: k141_2_54

4. Adenylate kinase
   CMP + CTP ⇌ 2 CDP  (cytosol)
   Genes: k141_13_262

5. Adenylate kinase
   CTP + DCMP ⇌ CDP + DCDP  (cytosol)
   Genes: k141_13_262

6. Nucleoside-diphosphatase (dUDP), EC 3.6.1.23
   DUDP + H2O → DUMP + H+ + Phosphate  (cytosol)
   Genes: k141_17_45

7. Nucleoside-diphosphate kinase (ATP dIDP), EC 2.7.4.6
   ATP + DIDP; 2'-deoxyinosine-5'-diphosphate(3-) ⇌ ADP + DITP(4-)  (cytosol)
   Genes: k141_13_262 or k141_74_9

8. Sulfate adenylyltransferase, EC 2.7.7.4
   ATP + H+ + Sulfate → Adenosine 5'-phosphosulfate + Diphosphate  (cytosol)
   Genes: k141_2_51 or (k141_2_49 and k141_2_50)